A KEGG organism pathway
Organism: Burkholderia multivorans ATCC 17616 (JGI) (Prokaryotes > Bacteria > Betaproteobacteria > Burkholderia)
Derived from the reference map by orthology, which does not show that the pathway is active here.

## Genes
- Bmul_4484: glycosyl transferase family 2 [K11936; EC 2.4.1.-]
- Bmul_5293: Serine O-acetyltransferase [K00640; EC 2.3.1.30]
- Bmul_1198: serine O-acetyltransferase [K00640; EC 2.3.1.30]

This pathway is Exopolysaccharide biosynthesis - Burkholderia multivorans ATCC 17616 (JGI).
KEGG pathway bmu00543
Class: Metabolism > Glycan biosynthesis and metabolism

Extracellular polysaccharides or exopolysaccharides (EPS) are diverse macromolecules synthesized by microorganisms and secreted into the surrounding environment. Major parts of biofilms for bacterial communities are formed by exopolysaccharides, such as colonic acid, alginate, Psl polysaccharide, poly-N-acetyl-glucosamine and vibrio polysaccharide. Other examples of EPSs include amylovoran and stewartan in plant-pathogenic bacteria, as well as industrially used xanthan.
